Lactobacillus brevis ATCC 367 (Tjmoutinho/Lactobacillus): Retinol metabolism
Organism: Levilactobacillus brevis ATCC 367
4 reactions and 5 genes.
The model file names no subsystems; reactions are grouped by the subsystem or pathway that their identifiers have in BiGG, VMH, KEGG or MetaCyc, so a group may be only a fragment of its pathway.

1. Palmitoyl-CoA:retinol O-acyltransferase, EC 2.3.1.76
   Palmitoyl-CoA + Retinol ⇌ CoA + Retinol palmitate  (cytosol)
   Genes: 387344_._15_._peg_._652

2. Acyl-CoA:retinol O-acyltransferase, EC 2.3.1.76
   Retinol + Acyl-CoA ⇌ CoA + H+ + Retinyl ester  (cytosol)
   Genes: 387344_._15_._peg_._652

3. Retinol:NAD+ oxidoreductase, EC 1.1.1.1, 1.1.1.105
   NAD + Retinol ⇌ NADH + H+ + Retinal  (cytosol)
   Genes: 387344_._15_._peg_._116 or 387344_._15_._peg_._250 or 387344_._15_._peg_._840 or 387344_._15_._peg_._995

4. Palmitoyl-CoA:retinol O-acyltransferase, EC 2.3.1.76
   Palmitoyl-CoA + 11-cis-Retinol ⇌ CoA + 11-cis-Retinyl palmitate  (cytosol)
   Genes: 387344_._15_._peg_._652